Glutathione metabolism in Achromobacter xylosoxidans NBRC 15126 = ATCC 27061
Subsystem of AGORA 1.03 Achromobacter xylosoxidans NBRC 15126 = ATCC 27061, a genome-scale metabolic model of Achromobacter xylosoxidans NBRC 15126 = ATCC 27061. It holds 9 reactions and 19 genes.

reaction | equation | compartment | EC | gene rule | PMID
Alanyl Aminopeptidase (Cys-Gly) | L-cysteinylglycine + H2O -> L-cysteine + Glycine | cytosol | 3.4.11.1, 3.4.11.2, 3.4.11.23 | (g.208127.CDS.1849 or g.208127.CDS.2444 or g.208127.CDS.3474) or g.208127.CDS.1547 or g.208127.CDS.1582 or (g.208127.CDS.1834 or g.208127.CDS.1436) or (g.208127.CDS.1436 or g.208127.CDS.1834) | -
Gamma-Glutamylcysteine Synthetase | ATP + L-cysteine + L-glutamate(1-) -> ADP + gamma-L-Glutamyl-L-cysteine + H+ + phosphate | cytosol | 6.3.2.2 | g.208127.CDS.492 | -
Glutathione Synthetase | ATP + gamma-L-Glutamyl-L-cysteine + Glycine -> ADP + Reduced glutathione + H+ + phosphate | cytosol | 6.3.2.3 | g.208127.CDS.2255 | -
Glutathione Peroxidase | 2 Reduced glutathione + Hydrogen peroxide -> Oxidized glutathione + 2 H2O | cytosol | - | g.208127.CDS.1982 or g.208127.CDS.1982 | -
glutathione disulfide reductase | 2 Reduced glutathione + NADP+ <-> Oxidized glutathione + H+ + NADPH | cytosol | - | g.208127.CDS.2753 | -
5-Oxoproline Amidohydrolase (ATP-Hydrolysing) (Ir) | 5-oxoprolinate + ATP + 2 H2O -> ADP + L-glutamate(1-) + H+ + phosphate | cytosol | - | g.208127.CDS.502 | -
(5-Glutamyl)-peptide:amino-acid 5-glutamyltransferase | L-3-Cyanoalanine + L-glutamate(1-) + H+ <-> gamma-Glutamyl-beta-cyanoalanine + H2O | cytosol | - | g.208127.CDS.863 or g.208127.CDS.2041 or g.208127.CDS.4442 or g.208127.CDS.1893 or g.208127.CDS.4730 or g.208127.CDS.1308 or g.208127.CDS.5000 | -
(5-Glutamyl)-peptide:amino-acid 5-glutamyltransferase | L-3-Cyanoalanine + L-glutamate(1-) + 2 H+ -> gamma-Glutamyl-3-aminopropiononitrile + CO2 + H2O | cytosol | - | g.208127.CDS.4442 or g.208127.CDS.863 or g.208127.CDS.2041 or g.208127.CDS.1308 or g.208127.CDS.5000 or g.208127.CDS.4730 or g.208127.CDS.1893 | -
Gamma-glutamyltransferase | L-cysteinylglycine + L-glutamate(1-) -> Reduced glutathione + H2O | cytosol | - | g.208127.CDS.4442 or g.208127.CDS.863 or g.208127.CDS.2041 or g.208127.CDS.5000 or g.208127.CDS.1308 or g.208127.CDS.1893 or g.208127.CDS.4730 | -

Genes: g.208127.CDS.863, g.208127.CDS.2041, g.208127.CDS.4442, g.208127.CDS.1893, g.208127.CDS.4730, g.208127.CDS.1308, g.208127.CDS.5000, g.208127.CDS.1849, g.208127.CDS.2444, g.208127.CDS.3474, g.208127.CDS.1547, g.208127.CDS.1582, g.208127.CDS.1834, g.208127.CDS.1436, g.208127.CDS.492, g.208127.CDS.1982, g.208127.CDS.2753, g.208127.CDS.2255, g.208127.CDS.502